Acylglycerides metabolism in Homo sapiens
Subsystem of ecModel_batch (SysBioChalmers/EnzymeConstrained_humanModels), a genome-scale metabolic model of Homo sapiens. It holds 104 reactions and 23 genes.

1. (arm) (arm_HMR_0001)
   chylomicron -> pmet_HMR_0001  (extracellular)
   Genes: MGLL or ABHD12 or SDC1 or HSPG2 or ABHD6

2. (No1) (HMR_0001No1)
   pmet_HMR_0001 + 0.00024582 prot_Q99685 -> chylomicron remnant + 77243 TAG-chylomicron pool  (extracellular)
   Genes: MGLL

3. (No2) (HMR_0001No2)
   pmet_HMR_0001 + 0.00024582 prot_Q8N2K0 -> chylomicron remnant + 77243 TAG-chylomicron pool  (extracellular)
   Genes: ABHD12

4. (No3) (HMR_0001No3)
   pmet_HMR_0001 + 0.00024582 prot_P18827 -> chylomicron remnant + 77243 TAG-chylomicron pool  (extracellular)
   Genes: SDC1

5. (No4) (HMR_0001No4)
   pmet_HMR_0001 + 0.00024582 prot_P98160 -> chylomicron remnant + 77243 TAG-chylomicron pool  (extracellular)
   Genes: HSPG2

6. (No5) (HMR_0001No5)
   pmet_HMR_0001 + 0.00024582 prot_Q9BV23 -> chylomicron remnant + 77243 TAG-chylomicron pool  (extracellular)
   Genes: ABHD6

7. (arm) (arm_HMR_0003)
   1,2-diacylglycerol-chylomicron pool + H2O -> pmet_HMR_0003  (extracellular)
   Genes: PNPLA4 or LIPE or LIPG or DAGLA or DAGLB or PNPLA2

8. (No1) (HMR_0003No1)
   pmet_HMR_0003 + 3.1095e-08 prot_P41247 -> 1-acylglycerol-chylomicron pool + fatty acid-chylomicron pool  (extracellular)
   Genes: PNPLA4

9. (No2) (HMR_0003No2)
   pmet_HMR_0003 + 3.4722e-07 prot_Q05469 -> 1-acylglycerol-chylomicron pool + fatty acid-chylomicron pool  (extracellular)
   Genes: LIPE

10. (No3) (HMR_0003No3)
   pmet_HMR_0003 + 3.1095e-08 prot_Q9Y5X9 -> 1-acylglycerol-chylomicron pool + fatty acid-chylomicron pool  (extracellular)
   Genes: LIPG

11. (No4) (HMR_0003No4)
   pmet_HMR_0003 + 4.2735e-08 prot_Q9Y4D2 -> 1-acylglycerol-chylomicron pool + fatty acid-chylomicron pool  (extracellular)
   Genes: DAGLA

12. (No5) (HMR_0003No5)
   pmet_HMR_0003 + 4.2735e-08 prot_Q8NCG7 -> 1-acylglycerol-chylomicron pool + fatty acid-chylomicron pool  (extracellular)
   Genes: DAGLB

13. (No6) (HMR_0003No6)
   pmet_HMR_0003 + 3.1095e-08 prot_Q96AD5 -> 1-acylglycerol-chylomicron pool + fatty acid-chylomicron pool  (extracellular)
   Genes: PNPLA2

14. (arm) (arm_HMR_0005)
   1-acylglycerol-chylomicron pool + H2O -> pmet_HMR_0005  (cytosol)
   Genes: MGLL or ABHD12 or ABHD6

15. (No1) (HMR_0005No1)
   0.00024582 prot_Q99685 [extracellular] + pmet_HMR_0005 [cytosol] -> glycerol [cytosol] + fatty acid-chylomicron pool [cytosol]
   Genes: MGLL

16. (No2) (HMR_0005No2)
   0.00024582 prot_Q8N2K0 [extracellular] + pmet_HMR_0005 [cytosol] -> glycerol [cytosol] + fatty acid-chylomicron pool [cytosol]
   Genes: ABHD12

17. (No3) (HMR_0005No3)
   0.00024582 prot_Q9BV23 [extracellular] + pmet_HMR_0005 [cytosol] -> glycerol [cytosol] + fatty acid-chylomicron pool [cytosol]
   Genes: ABHD6

18. (No1) (HMR_0449No1)
   FAD [mitochondria] + sn-glycerol-3-phosphate [mitochondria] + 8.3417e-06 prot_P43304 [extracellular] -> DHAP [mitochondria] + FADH2 [mitochondria]
   Genes: GPD2

19. (arm) (arm_HMR_0668)
   1,2-diacylglycerol-LD-PI pool + H2O -> pmet_HMR_0668  (cytosol)
   Genes: PNPLA4 or LIPE or LIPG or DAGLA or DAGLB or PNPLA2

20. (No1) (HMR_0668No1)
   3.1095e-08 prot_P41247 [extracellular] + pmet_HMR_0668 [cytosol] -> 1-acylglycerol-LD-PI pool [cytosol] + H+ [cytosol] + fatty acid pool [cytosol]
   Genes: PNPLA4

21. (arm) (arm_HMR_0683)
   1-acylglycerol-LD-PI pool + H2O -> pmet_HMR_0683  (cytosol)
   Genes: MGLL or ABHD12 or ABHD6

22. (No1) (HMR_0683No1)
   0.00024582 prot_Q99685 [extracellular] + pmet_HMR_0683 [cytosol] -> glycerol [cytosol] + H+ [cytosol] + fatty acid pool [cytosol]
   Genes: MGLL

23. (No2) (HMR_0683No2)
   0.00024582 prot_Q8N2K0 [extracellular] + pmet_HMR_0683 [cytosol] -> glycerol [cytosol] + H+ [cytosol] + fatty acid pool [cytosol]
   Genes: ABHD12

24. (No3) (HMR_0683No3)
   0.00024582 prot_Q9BV23 [extracellular] + pmet_HMR_0683 [cytosol] -> glycerol [cytosol] + H+ [cytosol] + fatty acid pool [cytosol]
   Genes: ABHD6

25. (No2) (HMR_0668No2)
   3.4722e-07 prot_Q05469 [extracellular] + pmet_HMR_0668 [cytosol] -> 1-acylglycerol-LD-PI pool [cytosol] + H+ [cytosol] + fatty acid pool [cytosol]
   Genes: LIPE

26. (No3) (HMR_0668No3)
   3.1095e-08 prot_Q9Y5X9 [extracellular] + pmet_HMR_0668 [cytosol] -> 1-acylglycerol-LD-PI pool [cytosol] + H+ [cytosol] + fatty acid pool [cytosol]
   Genes: LIPG

27. (No4) (HMR_0668No4)
   4.2735e-08 prot_Q9Y4D2 [extracellular] + pmet_HMR_0668 [cytosol] -> 1-acylglycerol-LD-PI pool [cytosol] + H+ [cytosol] + fatty acid pool [cytosol]
   Genes: DAGLA

28. (No5) (HMR_0668No5)
   4.2735e-08 prot_Q8NCG7 [extracellular] + pmet_HMR_0668 [cytosol] -> 1-acylglycerol-LD-PI pool [cytosol] + H+ [cytosol] + fatty acid pool [cytosol]
   Genes: DAGLB

29. (No6) (HMR_0668No6)
   3.1095e-08 prot_Q96AD5 [extracellular] + pmet_HMR_0668 [cytosol] -> 1-acylglycerol-LD-PI pool [cytosol] + H+ [cytosol] + fatty acid pool [cytosol]
   Genes: PNPLA2

30. (arm) (arm_HMR_0669)
   1,2-diacylglycerol-LD-PC pool + H2O -> pmet_HMR_0669  (cytosol)
   Genes: PNPLA4 or LIPE or LIPG or DAGLA or DAGLB or PNPLA2

31. (No1) (HMR_0669No1)
   3.1095e-08 prot_P41247 [extracellular] + pmet_HMR_0669 [cytosol] -> 1-acylglycerol-LD-PC pool [cytosol] + H+ [cytosol] + fatty acid pool [cytosol]
   Genes: PNPLA4

32. (arm) (arm_HMR_0680)
   1-acylglycerol-LD-PC pool + H2O -> pmet_HMR_0680  (cytosol)
   Genes: MGLL or ABHD12 or ABHD6

33. (No1) (HMR_0680No1)
   0.00024582 prot_Q99685 [extracellular] + pmet_HMR_0680 [cytosol] -> glycerol [cytosol] + H+ [cytosol] + fatty acid pool [cytosol]
   Genes: MGLL

34. (No2) (HMR_0680No2)
   0.00024582 prot_Q8N2K0 [extracellular] + pmet_HMR_0680 [cytosol] -> glycerol [cytosol] + H+ [cytosol] + fatty acid pool [cytosol]
   Genes: ABHD12

35. (No3) (HMR_0680No3)
   0.00024582 prot_Q9BV23 [extracellular] + pmet_HMR_0680 [cytosol] -> glycerol [cytosol] + H+ [cytosol] + fatty acid pool [cytosol]
   Genes: ABHD6

36. (No2) (HMR_0669No2)
   3.4722e-07 prot_Q05469 [extracellular] + pmet_HMR_0669 [cytosol] -> 1-acylglycerol-LD-PC pool [cytosol] + H+ [cytosol] + fatty acid pool [cytosol]
   Genes: LIPE

37. (No3) (HMR_0669No3)
   3.1095e-08 prot_Q9Y5X9 [extracellular] + pmet_HMR_0669 [cytosol] -> 1-acylglycerol-LD-PC pool [cytosol] + H+ [cytosol] + fatty acid pool [cytosol]
   Genes: LIPG

38. (No4) (HMR_0669No4)
   4.2735e-08 prot_Q9Y4D2 [extracellular] + pmet_HMR_0669 [cytosol] -> 1-acylglycerol-LD-PC pool [cytosol] + H+ [cytosol] + fatty acid pool [cytosol]
   Genes: DAGLA

39. (No5) (HMR_0669No5)
   4.2735e-08 prot_Q8NCG7 [extracellular] + pmet_HMR_0669 [cytosol] -> 1-acylglycerol-LD-PC pool [cytosol] + H+ [cytosol] + fatty acid pool [cytosol]
   Genes: DAGLB

40. (No6) (HMR_0669No6)
   3.1095e-08 prot_Q96AD5 [extracellular] + pmet_HMR_0669 [cytosol] -> 1-acylglycerol-LD-PC pool [cytosol] + H+ [cytosol] + fatty acid pool [cytosol]
   Genes: PNPLA2

41. (arm) (arm_HMR_0670)
   1,2-diacylglycerol-LD-PE pool + H2O -> pmet_HMR_0670  (cytosol)
   Genes: PNPLA4 or LIPE or LIPG or DAGLA or DAGLB or PNPLA2

42. (No1) (HMR_0670No1)
   3.1095e-08 prot_P41247 [extracellular] + pmet_HMR_0670 [cytosol] -> 1-acylglycerol-LD-PE pool [cytosol] + H+ [cytosol] + fatty acid pool [cytosol]
   Genes: PNPLA4

43. (arm) (arm_HMR_0681)
   1-acylglycerol-LD-PE pool + H2O -> pmet_HMR_0681  (cytosol)
   Genes: MGLL or ABHD12 or ABHD6

44. (No1) (HMR_0681No1)
   0.00024582 prot_Q99685 [extracellular] + pmet_HMR_0681 [cytosol] -> glycerol [cytosol] + H+ [cytosol] + fatty acid pool [cytosol]
   Genes: MGLL

45. (No2) (HMR_0681No2)
   0.00024582 prot_Q8N2K0 [extracellular] + pmet_HMR_0681 [cytosol] -> glycerol [cytosol] + H+ [cytosol] + fatty acid pool [cytosol]
   Genes: ABHD12

46. (No3) (HMR_0681No3)
   0.00024582 prot_Q9BV23 [extracellular] + pmet_HMR_0681 [cytosol] -> glycerol [cytosol] + H+ [cytosol] + fatty acid pool [cytosol]
   Genes: ABHD6

47. (No2) (HMR_0670No2)
   3.4722e-07 prot_Q05469 [extracellular] + pmet_HMR_0670 [cytosol] -> 1-acylglycerol-LD-PE pool [cytosol] + H+ [cytosol] + fatty acid pool [cytosol]
   Genes: LIPE

48. (No3) (HMR_0670No3)
   3.1095e-08 prot_Q9Y5X9 [extracellular] + pmet_HMR_0670 [cytosol] -> 1-acylglycerol-LD-PE pool [cytosol] + H+ [cytosol] + fatty acid pool [cytosol]
   Genes: LIPG

49. (No4) (HMR_0670No4)
   4.2735e-08 prot_Q9Y4D2 [extracellular] + pmet_HMR_0670 [cytosol] -> 1-acylglycerol-LD-PE pool [cytosol] + H+ [cytosol] + fatty acid pool [cytosol]
   Genes: DAGLA

50. (No5) (HMR_0670No5)
   4.2735e-08 prot_Q8NCG7 [extracellular] + pmet_HMR_0670 [cytosol] -> 1-acylglycerol-LD-PE pool [cytosol] + H+ [cytosol] + fatty acid pool [cytosol]
   Genes: DAGLB

51. (No6) (HMR_0670No6)
   3.1095e-08 prot_Q96AD5 [extracellular] + pmet_HMR_0670 [cytosol] -> 1-acylglycerol-LD-PE pool [cytosol] + H+ [cytosol] + fatty acid pool [cytosol]
   Genes: PNPLA2

52. (arm) (arm_HMR_0671)
   1,2-diacylglycerol-LD-PS pool + H2O -> pmet_HMR_0671  (cytosol)
   Genes: PNPLA4 or LIPE or LIPG or DAGLA or DAGLB or PNPLA2

53. (No1) (HMR_0671No1)
   3.1095e-08 prot_P41247 [extracellular] + pmet_HMR_0671 [cytosol] -> 1-acylglycerol-LD-PS pool [cytosol] + H+ [cytosol] + fatty acid pool [cytosol]
   Genes: PNPLA4

54. (arm) (arm_HMR_0682)
   1-acylglycerol-LD-PS pool + H2O -> pmet_HMR_0682  (cytosol)
   Genes: MGLL or ABHD12 or ABHD6

55. (No1) (HMR_0682No1)
   0.00024582 prot_Q99685 [extracellular] + pmet_HMR_0682 [cytosol] -> glycerol [cytosol] + H+ [cytosol] + fatty acid pool [cytosol]
   Genes: MGLL

56. (No2) (HMR_0682No2)
   0.00024582 prot_Q8N2K0 [extracellular] + pmet_HMR_0682 [cytosol] -> glycerol [cytosol] + H+ [cytosol] + fatty acid pool [cytosol]
   Genes: ABHD12

57. (No3) (HMR_0682No3)
   0.00024582 prot_Q9BV23 [extracellular] + pmet_HMR_0682 [cytosol] -> glycerol [cytosol] + H+ [cytosol] + fatty acid pool [cytosol]
   Genes: ABHD6

58. (No2) (HMR_0671No2)
   3.4722e-07 prot_Q05469 [extracellular] + pmet_HMR_0671 [cytosol] -> 1-acylglycerol-LD-PS pool [cytosol] + H+ [cytosol] + fatty acid pool [cytosol]
   Genes: LIPE

59. (No3) (HMR_0671No3)
   3.1095e-08 prot_Q9Y5X9 [extracellular] + pmet_HMR_0671 [cytosol] -> 1-acylglycerol-LD-PS pool [cytosol] + H+ [cytosol] + fatty acid pool [cytosol]
   Genes: LIPG

60. (No4) (HMR_0671No4)
   4.2735e-08 prot_Q9Y4D2 [extracellular] + pmet_HMR_0671 [cytosol] -> 1-acylglycerol-LD-PS pool [cytosol] + H+ [cytosol] + fatty acid pool [cytosol]
   Genes: DAGLA

61. (No5) (HMR_0671No5)
   4.2735e-08 prot_Q8NCG7 [extracellular] + pmet_HMR_0671 [cytosol] -> 1-acylglycerol-LD-PS pool [cytosol] + H+ [cytosol] + fatty acid pool [cytosol]
   Genes: DAGLB

62. (No6) (HMR_0671No6)
   3.1095e-08 prot_Q96AD5 [extracellular] + pmet_HMR_0671 [cytosol] -> 1-acylglycerol-LD-PS pool [cytosol] + H+ [cytosol] + fatty acid pool [cytosol]
   Genes: PNPLA2

63. (arm) (arm_HMR_0672)
   1,2-diacylglycerol-LD-SM pool + H2O -> pmet_HMR_0672  (cytosol)
   Genes: PNPLA4 or LIPE or LIPG or DAGLA or DAGLB or PNPLA2

64. (No1) (HMR_0672No1)
   3.1095e-08 prot_P41247 [extracellular] + pmet_HMR_0672 [cytosol] -> 1-acylglycerol-LD-SM pool [cytosol] + H+ [cytosol] + fatty acid pool [cytosol]
   Genes: PNPLA4

65. (arm) (arm_HMR_0684)
   1-acylglycerol-LD-SM pool + H2O -> pmet_HMR_0684  (cytosol)
   Genes: MGLL or ABHD12 or ABHD6

66. (No1) (HMR_0684No1)
   0.00024582 prot_Q99685 [extracellular] + pmet_HMR_0684 [cytosol] -> glycerol [cytosol] + H+ [cytosol] + fatty acid pool [cytosol]
   Genes: MGLL

67. (No2) (HMR_0684No2)
   0.00024582 prot_Q8N2K0 [extracellular] + pmet_HMR_0684 [cytosol] -> glycerol [cytosol] + H+ [cytosol] + fatty acid pool [cytosol]
   Genes: ABHD12

68. (No3) (HMR_0684No3)
   0.00024582 prot_Q9BV23 [extracellular] + pmet_HMR_0684 [cytosol] -> glycerol [cytosol] + H+ [cytosol] + fatty acid pool [cytosol]
   Genes: ABHD6

69. (No2) (HMR_0672No2)
   3.4722e-07 prot_Q05469 [extracellular] + pmet_HMR_0672 [cytosol] -> 1-acylglycerol-LD-SM pool [cytosol] + H+ [cytosol] + fatty acid pool [cytosol]
   Genes: LIPE

70. (No3) (HMR_0672No3)
   3.1095e-08 prot_Q9Y5X9 [extracellular] + pmet_HMR_0672 [cytosol] -> 1-acylglycerol-LD-SM pool [cytosol] + H+ [cytosol] + fatty acid pool [cytosol]
   Genes: LIPG

71. (No4) (HMR_0672No4)
   4.2735e-08 prot_Q9Y4D2 [extracellular] + pmet_HMR_0672 [cytosol] -> 1-acylglycerol-LD-SM pool [cytosol] + H+ [cytosol] + fatty acid pool [cytosol]
   Genes: DAGLA

72. (No5) (HMR_0672No5)
   4.2735e-08 prot_Q8NCG7 [extracellular] + pmet_HMR_0672 [cytosol] -> 1-acylglycerol-LD-SM pool [cytosol] + H+ [cytosol] + fatty acid pool [cytosol]
   Genes: DAGLB

73. (No6) (HMR_0672No6)
   3.1095e-08 prot_Q96AD5 [extracellular] + pmet_HMR_0672 [cytosol] -> 1-acylglycerol-LD-SM pool [cytosol] + H+ [cytosol] + fatty acid pool [cytosol]
   Genes: PNPLA2

74. (No1) (HMR_7588No1)
   DHAP [cytosol] + acyl-CoA pool [cytosol] + 0.08813 prot_O15228 [extracellular] -> acylglycerone-phosphate [cytosol] + CoA [cytosol]
   Genes: GNPAT

75. (arm) (arm_HMR_0604)
   1,2-diacylglycerol-LD-TAG pool + ATP -> pmet_HMR_0604  (cytosol)
   Genes: DGKG or DGKA or DGKD or DGKH or DGKQ or DGKZ or DGKE or DGKI

76. (No1) (HMR_0604No1)
   pmet_HMR_0604 [cytosol] + 1.2077e-05 prot_P49619 [extracellular] -> ADP [cytosol] + H+ [cytosol] + phosphatidate-LD-TAG pool [cytosol]
   Genes: DGKG

77. (No2) (HMR_0604No2)
   pmet_HMR_0604 [cytosol] + 1.2077e-05 prot_P23743 [extracellular] -> ADP [cytosol] + H+ [cytosol] + phosphatidate-LD-TAG pool [cytosol]
   Genes: DGKA

78. (No3) (HMR_0604No3)
   pmet_HMR_0604 [cytosol] + 1.2077e-05 prot_Q16760 [extracellular] -> ADP [cytosol] + H+ [cytosol] + phosphatidate-LD-TAG pool [cytosol]
   Genes: DGKD

79. (No4) (HMR_0604No4)
   pmet_HMR_0604 [cytosol] + 1.2077e-05 prot_Q86XP1 [extracellular] -> ADP [cytosol] + H+ [cytosol] + phosphatidate-LD-TAG pool [cytosol]
   Genes: DGKH

80. (No5) (HMR_0604No5)
   pmet_HMR_0604 [cytosol] + 1.2077e-05 prot_P52824 [extracellular] -> ADP [cytosol] + H+ [cytosol] + phosphatidate-LD-TAG pool [cytosol]
   Genes: DGKQ

81. (No6) (HMR_0604No6)
   pmet_HMR_0604 [cytosol] + 1.2077e-05 prot_Q13574 [extracellular] -> ADP [cytosol] + H+ [cytosol] + phosphatidate-LD-TAG pool [cytosol]
   Genes: DGKZ

82. (No7) (HMR_0604No7)
   pmet_HMR_0604 [cytosol] + 1.2077e-05 prot_P52429 [extracellular] -> ADP [cytosol] + H+ [cytosol] + phosphatidate-LD-TAG pool [cytosol]
   Genes: DGKE

83. (No8) (HMR_0604No8)
   pmet_HMR_0604 [cytosol] + 1.2077e-05 prot_O75912 [extracellular] -> ADP [cytosol] + H+ [cytosol] + phosphatidate-LD-TAG pool [cytosol]
   Genes: DGKI

84. (arm) (arm_HMR_0605)
   1,2-diacylglycerol-LD-TAG pool + acyl-CoA pool -> pmet_HMR_0605  (cytosol)
   Genes: DGAT2 or DGAT1

85. (No1) (HMR_0605No1)
   pmet_HMR_0605 [cytosol] + 0.031746 prot_Q96PD7 [extracellular] -> CoA [cytosol] + TAG-LD pool [cytosol]
   Genes: DGAT2

86. (arm) (arm_HMR_0665)
   H2O + TAG-LD pool -> pmet_HMR_0665  (cytosol)
   Genes: PNPLA4 or LIPE or LIPG or DAGLA or DAGLB or PNPLA2

87. (No1) (HMR_0665No1)
   3.1095e-08 prot_P41247 [extracellular] + pmet_HMR_0665 [cytosol] -> 1,2-diacylglycerol-LD-TAG pool [cytosol] + H+ [cytosol] + fatty acid pool [cytosol]
   Genes: PNPLA4

88. (arm) (arm_HMR_0667)
   1,2-diacylglycerol-LD-TAG pool + H2O -> pmet_HMR_0667  (cytosol)
   Genes: PNPLA4 or LIPE or LIPG or DAGLA or DAGLB or PNPLA2

89. (No1) (HMR_0667No1)
   3.1095e-08 prot_P41247 [extracellular] + pmet_HMR_0667 [cytosol] -> 1-acylglycerol-LD-TG1 pool [cytosol] + H+ [cytosol] + fatty acid pool [cytosol]
   Genes: PNPLA4

90. (arm) (arm_HMR_0679)
   1-acylglycerol-LD-TG1 pool + H2O -> pmet_HMR_0679  (cytosol)
   Genes: MGLL or ABHD12 or ABHD6

91. (No1) (HMR_0679No1)
   0.00024582 prot_Q99685 [extracellular] + pmet_HMR_0679 [cytosol] -> glycerol [cytosol] + H+ [cytosol] + fatty acid pool [cytosol]
   Genes: MGLL

92. (No2) (HMR_0679No2)
   0.00024582 prot_Q8N2K0 [extracellular] + pmet_HMR_0679 [cytosol] -> glycerol [cytosol] + H+ [cytosol] + fatty acid pool [cytosol]
   Genes: ABHD12

93. (No3) (HMR_0679No3)
   0.00024582 prot_Q9BV23 [extracellular] + pmet_HMR_0679 [cytosol] -> glycerol [cytosol] + H+ [cytosol] + fatty acid pool [cytosol]
   Genes: ABHD6

94. (No2) (HMR_0667No2)
   3.4722e-07 prot_Q05469 [extracellular] + pmet_HMR_0667 [cytosol] -> 1-acylglycerol-LD-TG1 pool [cytosol] + H+ [cytosol] + fatty acid pool [cytosol]
   Genes: LIPE

95. (No3) (HMR_0667No3)
   3.1095e-08 prot_Q9Y5X9 [extracellular] + pmet_HMR_0667 [cytosol] -> 1-acylglycerol-LD-TG1 pool [cytosol] + H+ [cytosol] + fatty acid pool [cytosol]
   Genes: LIPG

96. (No4) (HMR_0667No4)
   4.2735e-08 prot_Q9Y4D2 [extracellular] + pmet_HMR_0667 [cytosol] -> 1-acylglycerol-LD-TG1 pool [cytosol] + H+ [cytosol] + fatty acid pool [cytosol]
   Genes: DAGLA

97. (No5) (HMR_0667No5)
   4.2735e-08 prot_Q8NCG7 [extracellular] + pmet_HMR_0667 [cytosol] -> 1-acylglycerol-LD-TG1 pool [cytosol] + H+ [cytosol] + fatty acid pool [cytosol]
   Genes: DAGLB

98. (No6) (HMR_0667No6)
   3.1095e-08 prot_Q96AD5 [extracellular] + pmet_HMR_0667 [cytosol] -> 1-acylglycerol-LD-TG1 pool [cytosol] + H+ [cytosol] + fatty acid pool [cytosol]
   Genes: PNPLA2

99. (No2) (HMR_0665No2)
   3.4722e-07 prot_Q05469 [extracellular] + pmet_HMR_0665 [cytosol] -> 1,2-diacylglycerol-LD-TAG pool [cytosol] + H+ [cytosol] + fatty acid pool [cytosol]
   Genes: LIPE

100. (No3) (HMR_0665No3)
   3.1095e-08 prot_Q9Y5X9 [extracellular] + pmet_HMR_0665 [cytosol] -> 1,2-diacylglycerol-LD-TAG pool [cytosol] + H+ [cytosol] + fatty acid pool [cytosol]
   Genes: LIPG

101. (No4) (HMR_0665No4)
   4.2735e-08 prot_Q9Y4D2 [extracellular] + pmet_HMR_0665 [cytosol] -> 1,2-diacylglycerol-LD-TAG pool [cytosol] + H+ [cytosol] + fatty acid pool [cytosol]
   Genes: DAGLA

102. (No5) (HMR_0665No5)
   4.2735e-08 prot_Q8NCG7 [extracellular] + pmet_HMR_0665 [cytosol] -> 1,2-diacylglycerol-LD-TAG pool [cytosol] + H+ [cytosol] + fatty acid pool [cytosol]
   Genes: DAGLB

103. (No6) (HMR_0665No6)
   3.1095e-08 prot_Q96AD5 [extracellular] + pmet_HMR_0665 [cytosol] -> 1,2-diacylglycerol-LD-TAG pool [cytosol] + H+ [cytosol] + fatty acid pool [cytosol]
   Genes: PNPLA2

104. (No2) (HMR_0605No2)
   pmet_HMR_0605 [cytosol] + 0.031746 prot_O75907 [extracellular] -> CoA [cytosol] + TAG-LD pool [cytosol]
   Genes: DGAT1

Genes: MGLL, ABHD12, SDC1, HSPG2, ABHD6, PNPLA4, LIPE, LIPG, DAGLA, DAGLB, PNPLA2, GPD2, DGKG, DGKA, DGKD, DGKH, DGKQ, DGKZ, DGKE, DGKI, DGAT2, DGAT1, GNPAT